Path2Models BMID000000141949: Biotin metabolism
Organism: Methanocaldococcus infernus (strain DSM 11812 / JCM 15783 / ME)
8 reactions and 11 genes.
The model assigns no subsystems; reactions are grouped by the KEGG pathway of their KEGG reaction, so a group may be only a fragment of its pathway. Arrows are two-way because the pipeline did not curate directions.

- H(+) + AMP + Holo-[carboxylase] <=> biotinyl-5'-AMP + Apo-[carboxylase] in the intracellular. Biotinyl-5'-AMP:apo-[carboxylase] ligase (AMP-forming) (EC 6.3.4.10, 6.3.4.11, 6.3.4.15, 6.3.4.9), encoded by METIN_RS00270. KEGG R05145.
- H(+) + ATP + biotin <=> diphosphate(3-) + biotinyl-5'-AMP in the intracellular. biotin:CoA ligase (AMP-forming) (EC 6.2.1.11, 6.3.4.10, 6.3.4.11, 6.3.4.15, 6.3.4.9), encoded by METIN_RS00270. KEGG R01074.
- diphosphate(3-) + AMP + pimeloyl-CoA(5-) <=> CoA + pimelate(2-) + ATP in the intracellular. 6-Carboxyhyxanoate:CoA ligase (AMP-forming) (EC 6.2.1.14), encoded by bioW or MetaCyc_GHL3_85_MONOMER. KEGG R03209.
- 2 H(+) + dethiobiotin(1-) + 2 S-adenosyl-L-methionine + 2 e(-) + a sulfur acceptor <=> biotin + 2 5'-deoxyadenosine + 2 L-methionine zwitterion in the intracellular. dethiobiotin:sulfur sulfurtransferase (EC 2.8.1.6), encoded by bioB or hmdB. KEGG R01078.
- 3 H(+) + dethiobiotin(1-) + ADP + phosphate <=> 7,8-diaminononanoate cation + CO(2) + ATP in the intracellular. 7,8-Diaminononanoate:carbon-dioxide cyclo-ligase (EC 6.3.3.3), encoded by bioD or MetaCyc_GHL3_190_MONOMER. KEGG R03182.
- H(+) + L-alanine zwitterion + pimeloyl-CoA(5-) <=> 8-amino-7-oxononanoic acid zwitterion + CoA + CO(2) in the intracellular. 6-Carboxyhexanoyl-CoA:L-alanine C-carboxyhexanoyltransferase (decarboxylating) (EC 2.3.1.47), encoded by bioF or MetaCyc_GHL3_1442_MONOMER. KEGG R03210.
- 8-amino-7-oxononanoic acid zwitterion + S-adenosyl-L-methionine <=> 7,8-diaminononanoate cation + S-adenosyl-4-methylthio-2-oxobutanoate in the intracellular. S-Adenosyl-L-methionine:8-amino-7-oxononanoate aminotransferase (EC 2.6.1.62), encoded by bioA or MetaCyc_GHL3_599_MONOMER. KEGG R03231.
- 8-amino-7-oxononanoic acid zwitterion + CO(2) + holo-[acyl-carrier protein] <=> Pimelyl-[acyl-carrier protein] + L-alanine zwitterion in the intracellular. RXN-11484.c (EC 2.3.1.47), encoded by bioF. KEGG R10124.